# Cysteine and methionine metabolism - Enterobacter sp. HNDS-6
KEGG pathway enth00270
Organism: Enterobacter sp. HNDS-6 (Prokaryotes > Bacteria > Enterobacteria > Enterobacter)
Derived from the reference map by orthology, which does not show that the pathway is active here.
Only part of this genome's gene assignments is listed here.
Class: Metabolism > Amino acid metabolism

[Methionine biosynthesis, aspartate => homoserine => methionine (module M00017, partly present)]
1) L-Aspartate => 4-Phospho-L-aspartate. ATP + L-Aspartate <=> ADP + 4-Phospho-L-aspartate (R00480, EC 2.7.2.4). Catalysed by aspartate kinase: lysC (ABFI50_10370); bifunctional aspartokinase / homoserine dehydrogenase 1: thrA (ABFI50_12415).
2) 4-Phospho-L-aspartate => L-Aspartate 4-semialdehyde. L-Aspartate 4-semialdehyde + Orthophosphate + NADP+ <=> 4-Phospho-L-aspartate + NADPH + H+ (R02291, EC 1.2.1.11). Catalysed by aspartate-semialdehyde dehydrogenase: asd (ABFI50_07720).
3) L-Aspartate 4-semialdehyde <=> L-Homoserine. L-Homoserine + NAD+ <=> L-Aspartate 4-semialdehyde + NADH + H+ (R01773, EC 1.1.1.3). Catalysed by bifunctional aspartokinase / homoserine dehydrogenase 1: thrA. Alternatively: L-Homoserine + NADP+ <=> L-Aspartate 4-semialdehyde + NADPH + H+ (R01775, EC 1.1.1.3). Catalysed by bifunctional aspartokinase / homoserine dehydrogenase 1: thrA.
4) L-Homoserine <=> O-Succinyl-L-homoserine. Reaction R01777.
5) O-Succinyl-L-homoserine => L-Cystathionine. O-Succinyl-L-homoserine + L-Cysteine <=> L-Cystathionine + Succinate (R03260, EC 2.5.1.48). Catalysed by cystathionine gamma-synthase: metB (ABFI50_08570).
6) From the product of step 3: L-Homoserine => O-Phospho-L-homoserine. ATP + L-Homoserine <=> ADP + O-Phospho-L-homoserine (R01771, EC 2.7.1.39). Catalysed by homoserine kinase: thrB (ABFI50_12420).
7) O-Phospho-L-homoserine => L-Cystathionine. Reaction R13363.
8) L-Cystathionine => L-Homocysteine. L-Cystathionine + H2O <=> L-Homocysteine + Ammonia + Pyruvate (R01286, EC 4.4.1.13). Catalysed by cysteine-S-conjugate beta-lyase: metC (ABFI50_05580).
9) L-Homocysteine => L-Methionine. 5-Methyltetrahydropteroyltri-L-glutamate + L-Homocysteine <=> Tetrahydropteroyltri-L-glutamate + L-Methionine (R04405, EC 2.1.1.14). Catalysed by 5-methyltetrahydropteroyltriglutamate--homocysteine methyltransferase: ABFI50_19475.

[Methionine salvage pathway (module M00034, partly present)]
1) L-Methionine => S-Adenosyl-L-methionine. Orthophosphate + Diphosphate + S-Adenosyl-L-methionine <=> ATP + L-Methionine + H2O (R00177, EC 2.5.1.6). Catalysed by S-adenosylmethionine synthetase: metK (ABFI50_05305).
2) S-Adenosyl-L-methionine => S-Adenosylmethioninamine. S-Adenosyl-L-methionine + H+ <=> S-Adenosylmethioninamine + CO2 (R00178, EC 4.1.1.50). Catalysed by S-adenosylmethionine decarboxylase: speD (ABFI50_12945).
3) S-Adenosylmethioninamine => 5'-Methylthioadenosine. Reaction R01920.
4) 5'-Methylthioadenosine => 5-Methylthio-D-ribose. 5'-Methylthioadenosine + H2O <=> Adenine + 5-Methylthio-D-ribose (R01401, EC 3.2.2.9). Catalysed by adenosylhomocysteine nucleosidase: mtnN (ABFI50_13155).
5) 5-Methylthio-D-ribose => S-Methyl-5-thio-D-ribose 1-phosphate. ATP + 5-Methylthio-D-ribose <=> ADP + S-Methyl-5-thio-D-ribose 1-phosphate (R04143, EC 2.7.1.100). Catalysed by 5-methylthioribose kinase: mtnK (ABFI50_15070).
6) S-Methyl-5-thio-D-ribose 1-phosphate <=> S-Methyl-5-thio-D-ribulose 1-phosphate (R04420, EC 5.3.1.23). Catalysed by methylthioribose-1-phosphate isomerase: mtnA (ABFI50_15075).
7) S-Methyl-5-thio-D-ribulose 1-phosphate => 2,3-Diketo-5-methylthiopentyl-1-phosphate. Reaction R07392.
8) 2,3-Diketo-5-methylthiopentyl-1-phosphate => 2-Hydroxy-3-keto-5-methylthiopentenyl-1-phosphate. Reaction R07393.
9) 2-Hydroxy-3-keto-5-methylthiopentenyl-1-phosphate => 1,2-Dihydroxy-5-(methylthio)pent-1-en-3-one. Reaction R07394.
- Alternative to steps 8-9: 2,3-Diketo-5-methylthiopentyl-1-phosphate => 1,2-Dihydroxy-5-(methylthio)pent-1-en-3-one. 2,3-Diketo-5-methylthiopentyl-1-phosphate + H2O <=> 1,2-Dihydroxy-5-(methylthio)pent-1-en-3-one + Orthophosphate (R07395, EC 3.1.3.77). Catalysed by enolase-phosphatase E1: mtnC (ABFI50_15090).
10) 1,2-Dihydroxy-5-(methylthio)pent-1-en-3-one => 4-Methylthio-2-oxobutanoic acid. Reaction R07364.
11) 4-Methylthio-2-oxobutanoic acid => L-Methionine. 4-Methylthio-2-oxobutanoic acid + L-Glutamate <=> L-Methionine + 2-Oxoglutarate (R07396, EC 2.6.1.57). Catalysed by aromatic-amino-acid transaminase: tyrB (ABFI50_10660).

[Further reactions]
- S-Adenosyl-L-homocysteine => S-Ribosyl-L-homocysteine. S-Adenosyl-L-homocysteine + H2O <=> S-Ribosyl-L-homocysteine + Adenine (R00194, EC 3.2.2.9). Catalysed by adenosylhomocysteine nucleosidase: mtnN.
- L-Serine + L-Homocysteine => L-Cystathionine. L-Serine + L-Homocysteine <=> L-Cystathionine + H2O (R01290, EC 4.2.1.22). Catalysed by cystathionine beta-synthase: ABFI50_18425.
- L-Serine <=> O-Acetyl-L-serine. L-Serine + Acetyl-CoA <=> O-Acetyl-L-serine + CoA (R00586, EC 2.3.1.30). Catalysed by serine O-acetyltransferase: cysE (ABFI50_09845).
- L-Homocysteine => L-Methionine. S-Methyl-L-methionine + L-Homocysteine <=> 2 L-Methionine (R11063, EC 2.1.1.10). Catalysed by homocysteine S-methyltransferase: mmuM (ABFI50_13730).
- O-Acetyl-L-homoserine => L-Homocysteine. O-Acetyl-L-homoserine + Thiosulfate + Thioredoxin + H+ <=> L-Homocysteine + Sulfite + Thioredoxin disulfide + Acetate (R02026). Catalysed by cystathionine gamma-synthase: metB.
- O-Acetyl-L-homoserine => L-Cystathionine. O-Acetyl-L-homoserine + L-Cysteine <=> L-Cystathionine + Acetate (R03217, EC 2.5.1.48). Catalysed by cystathionine gamma-synthase: metB.
- O-Succinyl-L-homoserine => 2-Oxobutanoate. O-Succinyl-L-homoserine + H2O <=> 2-Oxobutanoate + Succinate + Ammonia (R00999, EC 2.5.1.48). Catalysed by cystathionine gamma-synthase: metB.
- 2-Oxobutanoate <=> (S)-2-Aminobutanoate. (S)-2-Aminobutanoate + 2-Oxoglutarate <=> 2-Oxobutanoate + L-Glutamate (R10991, EC 2.6.1.42). Catalysed by branched-chain amino acid aminotransferase: ilvE (ABFI50_08410).
- (S)-2-Aminobutanoate => gamma-L-Glutamyl-L-2-aminobutyrate. ATP + L-Glutamate + (S)-2-Aminobutanoate <=> ADP + Orthophosphate + gamma-L-Glutamyl-L-2-aminobutyrate (R10993, EC 6.3.2.2). Catalysed by glutamate---cysteine ligase: gshA (ABFI50_04180).
- O-Succinyl-L-homoserine => L-Homocysteine. O-Succinyl-L-homoserine + Hydrogen sulfide <=> L-Homocysteine + Succinate (R01288, EC 2.5.1.48). Catalysed by cystathionine gamma-synthase: metB.
- L-Cysteine <=> Pyruvate. L-Cysteine + H2O <=> Hydrogen sulfide + Pyruvate + Ammonia (R00782, EC 4.4.1.13). Catalysed by cysteine-S-conjugate beta-lyase: metC.
- 3-Sulfino-L-alanine => 3-Sulfinylpyruvate. 3-Sulfino-L-alanine + 2-Oxoglutarate <=> 3-Sulfinylpyruvate + L-Glutamate (R02619, EC 2.6.1.1). Catalysed by aspartate aminotransferase: aspC (ABFI50_16725).
- Mercaptopyruvate => Pyruvate. Mercaptopyruvate + Thioredoxin <=> Hydrogen sulfide + Pyruvate + Thioredoxin disulfide (R03105, EC 2.8.1.2). Catalysed by thiosulfate/3-mercaptopyruvate sulfurtransferase: sseA (ABFI50_03470).
- L-Cysteine <=> Mercaptopyruvate. L-Cysteine + 2-Oxoglutarate <=> Mercaptopyruvate + Glutamate (R00896, EC 2.6.1.1). Catalysed by aspartate aminotransferase: aspC.
- L-Cysteate <=> 3-Sulfopyruvate. L-Cysteate + 2-Oxoglutarate <=> 3-Sulfopyruvate + L-Glutamate (R02433, EC 2.6.1.1). Catalysed by aspartate aminotransferase: aspC.
- D-Cysteine => Pyruvate. D-Cysteine + H2O <=> Hydrogen sulfide + Ammonia + Pyruvate (R01874, EC 4.4.1.15). Catalysed by D-cysteine desulfhydrase: dcyD (ABFI50_00930).
- L-Cystine => Thiocysteine. L-Cystine + H2O <=> Pyruvate + Ammonia + Thiocysteine (R02408, EC 4.4.1.13). Catalysed by cysteine-S-conjugate beta-lyase: metC.
- O-Phospho-L-serine <=> 3-Phosphonooxypyruvate. O-Phospho-L-serine + 2-Oxoglutarate <=> 3-Phosphonooxypyruvate + L-Glutamate (R04173, EC 2.6.1.52). Catalysed by phosphoserine aminotransferase: serC (ABFI50_16625).
- O-Acetyl-L-serine => S-Sulfo-L-cysteine. O-Acetyl-L-serine + Thiosulfate <=> S-Sulfo-L-cysteine + Acetate (R03132, EC 2.5.1.144). Catalysed by S-sulfo-L-cysteine synthase (O-acetyl-L-serine-dependent): cysM (ABFI50_03035).
- (2R)-3-Sulfolactate <=> 3-Sulfopyruvate. (2R)-3-Sulfolactate + NAD+ <=> 3-Sulfopyruvate + NADH + H+ (R07136, EC 1.1.1.37). Catalysed by malate dehydrogenase: mdh (ABFI50_06770).
